AGORA2 Escherichia coli P0299438 3: Fructose and mannose metabolism
Organism: Escherichia coli P0299438 3
17 reactions and 15 genes.

1. D-Fructose 1-Phosphate D-Glyceraldehyde-3-Phosphate-Lyase, EC 4.1.2.13
   D-Fructose 1-phosphate <=> Dihydroxyacetone phosphate + D-Glyceraldehyde  (cytosol)
   Genes: ECP02994383_RS16465

2. Rhamnulose-1-phosphate aldolase, EC 4.1.2.19
   L-Rhamnulose 1-phosphate <=> Dihydroxyacetone phosphate + (S)-lactaldehyde  (cytosol)
   Genes: ECP02994383_RS21895

3. L-fucose isomerase, EC 5.3.1.25
   L-fucose <=> L-fuculose  (cytosol)
   Genes: ECP02994383_RS15785

4. L-fuculokinase, EC 2.7.1.51
   ATP + L-fuculose => ADP + L-Fuculose 1-phosphate + proton  (cytosol)
   Genes: ECP02994383_RS15790

5. Hexokinase (D-Mannose:ATP), EC 2.7.1.1, 2.7.1.7
   ATP + D-Mannose => ADP + proton + D-Mannose 6-phosphate  (cytosol)

6. Mannose-6-Phosphate Isomerase, EC 5.3.1.8
   D-Mannose 6-phosphate <=> D-Fructose 6-phosphate  (cytosol)
   Genes: ECP02994383_RS08610 or ECP02994383_RS11620

7. mannitol-1-phosphate 5-dehydrogenase, EC 1.1.1.17
   D-Mannitol 1-phosphate + Nicotinamide adenine dinucleotide <=> D-Fructose 6-phosphate + proton + Nicotinamide adenine dinucleotide - reduced  (cytosol)
   Genes: ECP02994383_RS20195

8. sorbitol-6-phosphate dehydrogenase, EC 1.1.1.140
   Nicotinamide adenine dinucleotide + D-Sorbitol 6-phosphate <=> D-Fructose 6-phosphate + proton + Nicotinamide adenine dinucleotide - reduced  (cytosol)
   Genes: ECP02994383_RS15175

9. Phosphomannomutase, EC 5.4.2.8
   D-Mannose 1-phosphate <=> D-Mannose 6-phosphate  (cytosol)
   Genes: ECP02994383_RS11615

10. Mannose-1-Phosphate Guanylyltransferase (GDP), EC 2.7.7.22
   GDP + proton + D-Mannose 1-phosphate => GDP-alpha-D-mannose(2-) + hydrogenphosphate  (cytosol)
   Genes: ECP02994383_RS11620

11. GDP-D-Mannose Dehydratase, EC 4.2.1.47
   GDP-alpha-D-mannose(2-) => GDP-4-dehydro-6-deoxy-alpha-D-mannose(2-) + Water  (cytosol)
   Genes: ECP02994383_RS11640

12. GDP-L-Fucose Synthase, EC 1.1.1.271
   GDP-4-dehydro-6-deoxy-alpha-D-mannose(2-) + proton + Nicotinamide adenine dinucleotide phosphate - reduced => GDP-L-fucose(2-) + Nicotinamide adenine dinucleotide phosphate  (cytosol)
   Genes: ECP02994383_RS11635

13. Alpha-galactosidase (EC 3.2.1.22)
   Water + mannotriose (beta-1,4) <=> D-Galactose + Melibiose  (cytosol)
   Genes: ECP02994383_RS23520

14. L-rhamnose isomerase, EC 5.3.1.14
   L-Rhamnose <=> L-Rhamnulose  (cytosol)
   Genes: ECP02994383_RS21900

15. rhamnulokinase, EC 2.7.1.5
   ATP + L-Rhamnulose => ADP + proton + L-Rhamnulose 1-phosphate  (cytosol)
   Genes: ECP02994383_RS21905

16. xylose isomerase, EC 5.3.1.5
   D-glucose <=> D-Fructose  (cytosol)
   Genes: ECP02994383_RS19965

17. Hexokinase (D-Fructose:ATP), EC 2.7.1.1, 2.7.1.4
   ATP + D-Fructose => ADP + D-Fructose 6-phosphate + proton  (cytosol)